Lipopolysaccharide biosynthesis - Colwellia sp. Arc7-D
KEGG pathway cola00540
Organism: Colwellia sp. Arc7-D (Prokaryotes > Bacteria > other Gammaproteobacteria > Colwellia)
Genes are placed on KEGG's reference pathway by orthology. The organism may not use every step.
Only part of this genome's gene assignments is listed here.
Class: Metabolism > Glycan biosynthesis and metabolism

KDO2-lipid A biosynthesis, Raetz pathway, LpxL-LpxM type (module M00060, partly present)
Step 1: UDP-N-acetyl-alpha-D-glucosamine => UDP-3-O-(3-hydroxytetradecanoyl)-N-acetylglucosamine. (3R)-3-Hydroxytetradecanoyl-[acyl-carrier protein] + UDP-N-acetyl-alpha-D-glucosamine <=> Acyl-carrier protein + UDP-3-O-(3-hydroxytetradecanoyl)-N-acetylglucosamine (R04567, EC 2.3.1.129). Catalysed by UDP-N-acetylglucosamine acyltransferase: DBO93_07075.
Step 2: UDP-3-O-(3-hydroxytetradecanoyl)-N-acetylglucosamine => UDP-3-O-(3-hydroxytetradecanoyl)-D-glucosamine. UDP-3-O-(3-hydroxytetradecanoyl)-N-acetylglucosamine + H2O <=> UDP-3-O-(3-hydroxytetradecanoyl)-D-glucosamine + Acetate (R04587, EC 3.5.1.108). Catalysed by UDP-3-O-[3-hydroxymyristoyl] N-acetylglucosamine deacetylase: lpxC (DBO93_16135).
Step 3: UDP-3-O-(3-hydroxytetradecanoyl)-D-glucosamine => UDP-2,3-bis(3-hydroxytetradecanoyl)glucosamine. UDP-3-O-(3-hydroxytetradecanoyl)-D-glucosamine + (3R)-3-Hydroxytetradecanoyl-[acyl-carrier protein] <=> UDP-2,3-bis(3-hydroxytetradecanoyl)glucosamine + Acyl-carrier protein (R04550, EC 2.3.1.191). Catalysed by UDP-3-O-[3-hydroxymyristoyl] glucosamine N-acyltransferase: lpxD (DBO93_07065).
Step 4: UDP-2,3-bis(3-hydroxytetradecanoyl)glucosamine => Lipid X. UDP-2,3-bis(3-hydroxytetradecanoyl)glucosamine + H2O <=> UMP + Lipid X (R04549, EC 3.6.1.54). Catalysed by UDP-2,3-diacylglucosamine hydrolase: DBO93_04580.
Step 5: UDP-2,3-bis(3-hydroxytetradecanoyl)glucosamine + Lipid X => Lipid A disaccharide. Reaction R04606.
Step 6: Lipid A disaccharide => 2,3,2'3'-Tetrakis(3-hydroxytetradecanoyl)-D-glucosaminyl-1,6-beta-D-glucosamine 1,4'-bisphosphate. Reaction R04657.
Step 7: 2,3,2'3'-Tetrakis(3-hydroxytetradecanoyl)-D-glucosaminyl-1,6-beta-D-glucosamine 1,4'-bisphosphate => 3-Deoxy-D-manno-octulosonyl-lipid IV(A). Reaction R04658.
Step 8: 3-Deoxy-D-manno-octulosonyl-lipid IV(A) => KDO2-lipid IVA. Reaction R05074.
Step 9: KDO2-lipid IVA => Lauroyl-KDO2-lipid IV(A). Dodecanoyl-[acyl-carrier protein] + KDO2-lipid IVA <=> Lauroyl-KDO2-lipid IV(A) + Acyl-carrier protein (R05146, EC 2.3.1.241). Catalysed by Kdo2-lipid IVA lauroyltransferase/acyltransferase: DBO93_14370.
Step 10: Lauroyl-KDO2-lipid IV(A) => KDO2-lipid A. Reaction R05075.

Further reactions
1-Dephospho-KDO2-lipid A => 1-PEtN-KDO2-lipid A. Phosphatidylethanolamine + 1-Dephospho-KDO2-lipid A <=> Diacylglycerol + 1-PEtN-KDO2-lipid A (R12202, EC 2.7.8.43). Catalysed by lipid A ethanolaminephosphotransferase: DBO93_06495, DBO93_08650.
KDO2-lipid A => KDO2-lipid A 1-(2-aminoethyl diphosphate). Phosphatidylethanolamine + KDO2-lipid A <=> Diacylglycerol + KDO2-lipid A 1-(2-aminoethyl diphosphate) (R11555, EC 2.7.8.43). Catalysed by lipid A ethanolaminephosphotransferase: DBO93_06495, DBO93_08650.
KDO2-lipid A 1-(2-aminoethyl diphosphate) => KDO2-lipid A 1,4'-bis(2-aminoethyl diphosphate). Phosphatidylethanolamine + KDO2-lipid A 1-(2-aminoethyl diphosphate) <=> Diacylglycerol + KDO2-lipid A 1,4'-bis(2-aminoethyl diphosphate) (R11557, EC 2.7.8.43). Catalysed by lipid A ethanolaminephosphotransferase: DBO93_06495, DBO93_08650.
Octadecanoyl-[acyl-carrier protein] + H. pylori KDO2-lipid IVA <=> Stearoyl-KDO2-lipid IVA + Acyl-carrier protein (R12193, EC 2.3.1.-). Catalysed by Kdo2-lipid IVA lauroyltransferase/acyltransferase: DBO93_14370.
